1496.5990.PATRIC.KEGGprot.bhi (csbl/cdifficile_diet_interactions): Toluene degradation
Organism: an organism or community that the file does not name
7 reactions and 3 genes.
The model file names no subsystems; reactions are grouped by the subsystem or pathway that their identifiers have in BiGG, VMH, KEGG or MetaCyc, so a group may be only a fragment of its pathway.
The model names genes by KEGG entries, such as pla:Plav_2252. These are probably homologs, not this organism's own genes.

- 2-Chloro-5-methyl-cis-dienelactone + H2O <-> 2-Chloro-5-methylmaleylacetate + H+ in the cytosol. Dienelactone Hydrolase (EC 3.1.1.45), encoded by pla:Plav_2252.
- 3-Chloro-2-methylmaleylacetate + H+ -> 3-Chloro-2-methyldienelactone + H2O in the cytosol. Dienelactone Hydrolase (EC 3.1.1.45), encoded by pla:Plav_2252.
- 4-Methylmuconolactone -> H+ + 3-Methyl-cis,cis-muconate in the cytosol. 4-Methylmuconolactone lyase (decyclizing) (EC 5.5.1.1, 5.5.1.7), encoded by psuu:Psuf_018500.
- 3-Methyl-cis,cis-muconate + H+ <-> 3-Methylmuconolactone in the cytosol. muconate cycloisomerase (EC 5.5.1.1), encoded by psuu:Psuf_018500.
- Toluol + NADPH + O2 + H+ -> o-Cresol + H2O + NADP in the cytosol. Toluene,NADPH:oxogen oxidoreductase (2-hydroxylating) (EC 1.14.13.7), encoded by marj:MARI_05380.
- NADPH + O2 + H+ + o-Cresol -> 3-Methylcatechol + H2O + NADP in the cytosol. o-Cresol,NADPH:oxogen oxidoreductase (2-hydroxylating) (EC 1.14.13.7), encoded by marj:MARI_05380.
- p-Hydroxybenzaldehyde + H2O + NAD <-> NADH + 2 H+ + 4-Hydroxybenzoate in the cytosol. 4-hydroxybenzaldehyde:NAD+ oxidoreductase (EC 1.2.1.28, 1.2.1.64), no gene assigned.